iMA1267 (SBGlab/SBG_GEMs): genome-scale metabolic model of an organism or community that the file does not name
File iMA1267.xml in the GitHub repository SBGlab/SBG_GEMs.

The model has 2289 reactions, 1815 metabolites and 1115 genes. Metabolites by compartment: cytosol 1252, periplasm 350, extra_organism 213.
The model file names no subsystems; reactions are grouped by the subsystem or pathway that their identifiers have in BiGG, VMH, KEGG or MetaCyc, so a group may be only a fragment of its pathway.

Subsystems (reactions, genes):
- Exchange and demand reactions: 225, 0
- Transport, Inner Membrane: 179, 100
- Cofactor and Prosthetic Group Biosynthesis: 154, 138
- PHAs Metabolism: 150, 11
- Fatty Acid Metabolism: 131, 12
- Glycerophospholipid metabolism: 112, 21
- Cell Envelope Biosynthesis: 103, 42
- Reactions with no subsystem: 91, 66
- Transport, Outer Membrane Porin: 90, 16
- Nucleotide Salvage Pathway: 78, 41
- Transport, Outer Membrane: 68, 18
- Alternate Carbon Metabolism: 52, 60
- Inorganic Ion Transport and Metabolism: 45, 38
- Transport: 42, 33
- Arginine and proline metabolism: 37, 40
- Transport, ABC system: 35, 32
- Membrane Lipid Metabolism: 33, 20
- Alginate biosynthesis: 32, 12
- Murein Recycling: 29, 14
- Purine and Pyrimidine Biosynthesis: 22, 20
- Alternate Carbon and Nitrogen source, Amines and Polyamines Metabolism: 21, 31
- tRNA charging: 20, 21
- Oxidative Phosphorylation: 20, 54
- Valine, leucine, and isoleucine metabolism: 19, 14
- Tyrosine, Tryptophan, and Phenylalanine Metabolism: 18, 18
- Transport, solvent extrusion: 17, 5
- Lipopolysaccharide Biosynthesis / Recycling: 16, 13
- Threonine and Lysine Metabolism: 16, 16
- Aromatic Compounds Degradation, B Ketoadipate pathway: 15, 19
- Alternate Carbon and Nitrogen source, Dipeptide Metabolism: 15, 4
- Histidine metabolism: 15, 17
- Iron uptake and metabolism: 15, 9
- Cell Envelope Biosynthesis, LPS Biosynthesis: 13, 7
- Glycolysis / Gluconeogenesis: 13, 13
- Heavy Metal Tolerance: 12, 7
- Pentose phosphate pathway: 12, 11
- Lysine metabolism: 11, 12
- Methionine Metabolism: 11, 7
- Cell Envelope Biosynthesis, Lipid A Biosynthesis: 11, 9
- Nitrogen metabolism: 10, 9
- Folate Metabolism: 10, 11
- Murein Biosynthesis: 10, 8
- Alternate Carbon and Nitrogen source, D Amino acids Metabolism: 9, 3
- Citric Acid Cycle: 9, 16
- Cysteine Metabolism: 9, 10
- Alanine and Aspartate Metabolism: 9, 11
- Xenobiotic tolerance: 9, 6
- Cell Envelope Biosynthesis, O antigen Biosynthesis: 9, 13
- Cofactor and Prosthetic Group Biosynthesis, Queuosine biosynthesis: 9, 3
- Fatty acid biosynthesis: 8, 2
- Transport, periplasmatic: 8, 9
- Sulfur metabolism: 7, 4
- Anaplerotic Reactions: 7, 8
- Glycine and Serine Metabolism: 7, 12
- Pyruvate metabolism: 6, 7
- Porphyrin and chlorophyll metabolism: 6, 6
- Starch and sucrose metabolism: 6, 4
- Cofactor and Prosthetic Group Biosynthesis,  Pyrroloquinoline quinone biosynthesis: 6, 4
- Pyrimidine catabolism: 5, 5
- Glutamate metabolism: 5, 8
- Valine, leucine and isoleucine degradation: 5, 7
- Tyrosine metabolism: 4, 4
- Butanoate metabolism: 4, 4
- Selenoamino acid metabolism: 4, 4
- Phenylalanine, tyrosine and tryptophan biosynthesis: 4, 5
- Fatty acid synthesis: 4, 2
- Glyoxylate Metabolism: 4, 4
- Lipopolysaccharide/O-antigen Biosynthesis: 4, 5
- Glycolysis: 3, 5
- Alternate Carbon, Ascorbate and Aldarate Metabolism: 3, 3
- Vitamins and Cofactor Biosynthesis: 3, 3
- Phosphonate and phosphinate metabolism: 3, 3
- TCA cycle: 3, 5
- Glycine, serine and threonine metabolism: 3, 1
- Cofactor and Prosthetic Group Biosynthesis, Porphyrin and Chlorophyll Metabolism: 3, 3
- Amino Acid Metabolism: 3, 3
- Glycine, serine, alanine, and threonine metabolism: 3, 4
- Methylglyoxal Metabolism: 3, 2
- Cofactor and Prosthetic Group Biosynthesis, FeS clusters metabolism: 3, 2
- Alternate Carbon and Nitrogen source, Hydroxy proline metabolism: 2, 2
- Aromatic Compounds Degradation, Toluene Pathway: 2, 1
- Alternate Carbon and Nitrogen source, Nucleotide Metabolism: 2, 3
- Other Amino Acid Metabolism: 2, 2
- beta-Alanine metabolism: 2, 3
- ROS Detoxification: 2, 4
- Inositol Metabolism: 2, 2
- Propanoate metabolism: 2, 2
- Biomass and maintenance functions: 2, 1
- Cofactor biosynthesis: Vitamin B12: 2, 2
- Gluconeogenesis: 2, 2
- Respiration: 2, 1
- Inorganic polyphosphates metabolism: 2, 1
- Exchange/demand reaction: 2, 0
- Benzoate degradation: 1, 1
- Methionine and cysteine metabolism: 1, 1
- Redox Metabolism: 1, 1
- Tryptophan metabolism: 1, 2
- Biotin metabolism: 1, 1
- Cell Envelope Biosynthesis, Cellulose Metabolism: 1, 1
- Sulfite metabolism: 1, 3
- Alternate Carbon and Nitrogen source, Ectoine Metabolism: 1, 2
- Pyrimidine metabolism: 1, 1
- Folate biosynthesis: 1, 1
- Formaldehyde Metabolism: 1, 1
- Methane metabolism: 1, 4
- Glycogen and sucrose metabolism: 1, 1
- Glycerolipid metabolism: 1, 2
- Glyoxylate and dicarboxylate metabolism: 1, 3
- Thiamine metabolism: 1, 1
- Purine metabolism: 1, 1
- Glutathione metabolism: 1, 3
- Fatty acid oxidation: 1, 1
- Terpenoid backbone biosynthesis: 1, 1
- Heme Degradation: 1, 1
- Amino acids and related molecules: 1, 1
- Alternate Carbon: 1, 1
- Nucleotide Metabolism: 1, 1
- Aromatic Compounds Degradation, Nicotinic acid pathway: 1, 2
- Central Metabolism: 1, 2
- Aromatic Compounds Degradation, Homogentisate pathway: 1, 2
- Purine synthesis: 1, 1
- Nucleotides: 1, 2
- Cofactor and Prosthetic Group Metabolism: 1, 0
- Aromatic Compound degradation: 1, 1
- Urea cycle/amino group metabolism: 1, 2
- Cofactor and Prosthetic Group Biosynthesis, Thiamine Metabolism: 1, 0

Biomass reaction Biomass P putida KT2440 aa DNA RNA ATP murein FA ions: 0.000223 10 Formyltetrahydrofolate [cytosol] + 0.000223 2Fe 2S iron sulfur cluster [cytosol] + 0.000223 4Fe 4S iron sulfur cluster [cytosol] + 0.000223 5 Methyltetrahydrofolate [cytosol] + 0.000279 Acetyl CoA [cytosol] + 0.598267 L Alanine [cytosol] + 0.000223 S Adenosyl L methionine [cytosol] + 0.354251 L Arginine [cytosol] + 0.158931 L Asparagine [cytosol] + 0.284685 L Aspartate [cytosol] + 46.9189 ATP [cytosol] + 0.000223 bis molybdopterin guanine dinucleotide [cytosol] + 0.000223 Biotinyl 5 AMP [cytosol] + 0.004226 Calcium [cytosol] + 0.000223 chorismate [cytosol] + 0.004226 Chloride [cytosol] + 1.8e-05 cardiolipin tetratetradecanoyl n C140 [periplasm] + 0.000578 cardiolipin tetrahexadecanoyl n C160 [periplasm] + 0.002873 cardiolipin tetrahexadec 9 enoyl n C161 [periplasm] + 0.000192 cardiolipin tetraoctadecanoyl n C180 [periplasm] + 0.001309 cardiolipin tetraoctadec 11 enoyl n C181 [periplasm] + 0.000167 Coenzyme A [cytosol] + 0.002817 Co2 [cytosol] + 0.00041 cyclopropane phosphatidylethanolamine dihexadec 9 10 cyclo anoyl n C160 cyclo [cytosol] + 0.000226 cyclopropane phosphatidylglycerol dihexadec 9 10 cyclo anoyl n C160 cyclo [cytosol] + 0.159783 CTP [cytosol] + 0.002817 Cu2 [cytosol] + 0.055652 L Cysteine [cytosol] + 0.010804 dATP [cytosol] + 0.01721 dCTP [cytosol] + 0.017423 dGTP [cytosol] + 0.010854 dTTP [cytosol] + 0.000223 Flavin adenine dinucleotide oxidized [cytosol] + 0.00634 Fe2 [cytosol] + 0.00634 Fe3 [cytosol] + 0.251507 L Glutamine [cytosol] + 0.301809 L Glutamate [cytosol] + 0.431309 Glycine [cytosol] + 0.000223 Reduced glutathione [cytosol] + 0.210704 GTP [cytosol] + 41.3974 H2O [cytosol] + 0.000223 Heme O [cytosol] + 0.126289 L Histidine [cytosol] + 0.244551 L Isoleucine [cytosol] + 0.158509 potassium [cytosol] + 0.628769 L Leucine [cytosol] + 3e-06 lipoate protein bound [cytosol] + 0.008696 Lipopolysacharide LPS from P putida KT2440 [extra_organism] + 0.180336 L Lysine [cytosol] + 3.1e-05 Malonyl CoA [cytosol] + 0.122008 L Methionine [cytosol] + 0.007044 magnesium [cytosol] + 0.000223 5 10 Methylenetetrahydrofolate [cytosol] + 0.002817 Manganese [extra_organism] + 0.002817 Molybdate [cytosol] + 0.000223 molybdopterin guanine dinucleotide [cytosol] + 0.007917 two linked disacharide tetrapeptide murein units uncrosslinked middle of chain [periplasm] + 0.002941 two disacharide linked murein units tetrapeptide corsslinked tetrapeptide A2pm D ala middle of chain [periplasm] + 6.6e-05 three disacharide linked murein units tetrapeptide crosslinked tetrapeptide A2pm D ala tetrapeptide corsslinked tetrapeptide A2pm D ala middle of chain [periplasm] + 0.012699 two disacharide linked murein units pentapeptide crosslinked tetrapeptide A2pm D ala middle of chain [periplasm] + 0.003522 Sodium [cytosol] + 0.001786 Nicotinamide adenine dinucleotide [cytosol] + 4.4e-05 Nicotinamide adenine dinucleotide reduced [cytosol] + 0.000111 Nicotinamide adenine dinucleotide phosphate [cytosol] + 0.000335 Nicotinamide adenine dinucleotide phosphate reduced [cytosol] + 0.010567 Ammonium [cytosol] + 0.002817 nickel [cytosol] + 0.000251 phosphatidylethanolamine ditetradecanoyl n C140 [cytosol] + 0.00858 phosphatidylethanolamine dihexadecanoyl n C160 [cytosol] + 0.042623 phosphatidylethanolamine dihexadec 9enoyl n C161 [cytosol] + 0.002855 phosphatidylethanolamine dioctadecanoyl n C180 [cytosol] + 0.019426 phosphatidylethanolamine dioctadec 11 enoyl n C181 [cytosol] + 0.000138 Phosphatidylglycerol ditetradecanoyl n C140 [cytosol] + 0.004743 Phosphatidylglycerol dihexadecanoyl n C160 [cytosol] + 0.023561 Phosphatidylglycerol dihexadec 9 enoyl n C161 [cytosol] + 0.001578 Phosphatidylglycerol dioctadecanoyl n C180 [cytosol] + 0.010738 Phosphatidylglycerol dioctadec 11 enoyl n C181 [cytosol] + 0.191038 L Phenylalanine [cytosol] + 0.000223 Protoheme [cytosol] + 0.011635 phospho 6 heptosyl 1 3 ethanolaminephosphate 2 phospho 4 heptosyl 1 5 kdo2 lipidA [cytosol] + 0.26328 L Proline [cytosol] + 0.03327 Putrescine [cytosol] + 0.000223 Pyridoxal 5 phosphate [cytosol] + 0.000223 Ubiquinol 8 [cytosol] + 0.000223 Riboflavin [cytosol] + 0.301274 L Serine [cytosol] + 0.000223 Siroheme [cytosol] + 0.003522 Sulfate [cytosol] + 9.8e-05 Succinyl CoA [cytosol] + 0.000223 5 6 7 8 Tetrahydrofolate [cytosol] + 0.000223 Tetrahydromonapterin [cytosol] + 0.000223 Thiamine diphosphate [cytosol] + 0.256324 L Threonine [cytosol] + 0.077592 L Tryptophan [cytosol] + 0.135921 L Tyrosine [cytosol] + 5.5e-05 Undecaprenyl diphosphate [cytosol] + 0.143215 UTP [cytosol] + 0.389034 L Valine [cytosol] + 0.002817 Zinc [cytosol] => 46.7502 ADP [cytosol] + 46.7502 H [cytosol] + 46.7467 Phosphate [cytosol] + 0.73868 Diphosphate [cytosol]